molybdenum cofactor biosynthesis in an organism or community that the file does not name
Subsystem of ecoli_k12_genome (kshitijtandon/fisabio-gapseq-workshop), a genome-scale metabolic model of an organism or community that the file does not name. It holds 3 reactions and 24 genes.

reaction | equation | compartment | EC | gene rule | PMID
ATP phosphohydrolase (protein-secreting) | H2O + ATP -> Phosphate + H+ + ADP | cytosol | 7.1.2.2, 3.6.3.14 | (NP_414796.2 or NP_415376.4 or NP_415644.1 or NP_416917.1) and (NP_414982.1 or NP_414983.1 or NP_415434.1 or NP_418190.1 or NP_418194.1) and NP_415284.1 and (NP_415286.1 or NP_418181.1) and NP_415406.1 and NP_415407.1 and NP_418187.1 and NP_418188.1 and NP_418189.1 and NP_418191.1 | -
ABC-type manganese permease complex | H2O [cytosol] + ATP [cytosol] + Mn2+ [extracellular space] -> Phosphate [cytosol] + H+ [cytosol] + ADP [cytosol] + Mn2+ [cytosol] | several | 3.6.3.35, 3.A.1.15.-, 7.2.2.c | (NP_415284.1 and NP_415286.1 and NP_415406.1 and NP_415407.1) or NP_416335.4 or NP_416371.4 or NP_416661.1 or NP_417512.1 or NP_418663.1 | -
ATP phosphohydrolase (molybdate-importing) | H2O [cytosol] + ATP [cytosol] + Molybdate [extracellular space] -> Phosphate [cytosol] + H+ [cytosol] + ADP [cytosol] + Molybdate [cytosol] | several | 3.6.3.29, 3.A.1.8.- | (NP_415284.1 and NP_415286.1 and NP_415406.1 and NP_415407.1) or NP_415376.4 or NP_418709.1 | -